Fluorobenzoate degradation in Klebsiella pneumoniae subsp pneumoniae KPNIH14
Subsystem of AGORA2 Klebsiella pneumoniae subsp pneumoniae KPNIH14, a genome-scale metabolic model of Klebsiella pneumoniae subsp pneumoniae KPNIH14, version 2.01. It holds 10 reactions and 4 genes.
Reactions are grouped by the subsystem they have in other AGORA2 strains.

- 2-Fluorobenzoate + H+ + NADH + O2 -> 2-Fluorocyclohexadiene-cis,cis-1,2-diol-1-carboxylate + NAD+ in the cytoplasm. 2-fluorobenzoate,NADH:oxygen oxidoreductase (1,2-hydroxylating), encoded by WP_004151769.1.
- 2-Fluorobenzoate + H+ + NADH + O2 -> 6-Fluorocyclohexadiene-cis,cis-1,2-diol-1-carboxylate + NAD+ in the cytoplasm. 2-fluorobenzoate,NADH:oxygen oxidoreductase (1,2-hydroxylating), encoded by WP_004151769.1.
- 3-Fluorobenzoate + H+ + NADH + O2 -> 3-Fluorocyclohexadiene-cis,cis-1,2-diol-1-carboxylate + NAD+ in the cytoplasm. 3-fluorobenzoate,NADH:oxygen oxidoreductase (1,2-hydroxylating), encoded by WP_004151769.1.
- 3-Fluorocyclohexadiene-cis,cis-1,2-diol-1-carboxylate + NAD+ -> 3-Fluorocatechol + CO2 + NADH in the cytoplasm. 3-fluorocyclohexadiene-cis,cis-1,2-diol-1-carboxylate:NAD+oxidoreductase (decarboxylating), encoded by WP_002893888.1.
- 3-Fluorocatechol + O2 <-> 2-Fluoro-cis,cis-muconate + 2 H+ in the cytoplasm. 3-fluorocatechol:oxygen 1,2-oxidoreductase, encoded by WP_002906469.1 or KPNIH14_RS23000.
- 3-Fluorobenzoate + H+ + NADH + O2 -> 5-Fluorocyclohexadiene-cis,cis-1,2-diol-1-carboxylate + NAD+ in the cytoplasm. 3-fluorobenzoate,NADH:oxygen oxidoreductase (1,2-hydroxylating), encoded by WP_004151769.1.
- 5-Fluorocyclohexadiene-cis,cis-1,2-diol-1-carboxylate + NAD+ <-> 4-Fluorocatechol + CO2 + NADH in the cytoplasm. 5-Fluorocyclohexadiene-cis,cis-1,2-diol-1-carboxylate:NAD+oxidoreductase (decarboxylating), encoded by WP_002893888.1.
- 4-Fluorocyclohexadiene-cis,cis-1,2-diol-1-carboxylate + NAD+ <-> 4-Fluorocatechol + CO2 + NADH in the cytoplasm. 4-fluorocyclohexadiene-cis,cis-1,2-diol-1-carboxylate:NAD+oxidoreductase (decarboxylating), encoded by WP_002893888.1.
- 4-Fluorocatechol + O2 <-> 3-Fluoro-cis,cis-muconate + 2 H+ in the cytoplasm. 4-fluorocatechol:oxygen 1,2-oxidoreductase, encoded by KPNIH14_RS23000 or WP_002906469.1.
- 4-Fluorobenzoate + H+ + NADH + O2 -> 4-Fluorocyclohexadiene-cis,cis-1,2-diol-1-carboxylate + NAD+ in the cytoplasm. 4-fluorobenzoate,NADH:oxygen oxidoreductase (1,2-hydroxylating), encoded by WP_004151769.1.